One subsystem of C_symbiosum (DriesClose/Validation-PaRMMoSaHN), a genome-scale metabolic model of an organism or community that the file does not name: 7 reactions and 8 genes.

1. chorismate pyruvate-lyase (amino-accepting; anthranilate-forming), EC 4.1.3.27
   NH3 + Chorismate → H2O + H+ + Pyruvate + Anthranilate  (cytosol)
   Genes: NOEMGP_16625 and NOEMGP_16630
   KEGG R00985; MetaNetX MNXR95844

2. N-(5-Phospho-D-ribosyl)anthranilate:pyrophosphate phosphoribosyl-transferase, EC 2.4.2.18
   PRPP + Anthranilate → PPi + H+ + N-5-phosphoribosyl-anthranilate  (cytosol)
   Genes: NOEMGP_16620
   KEGG R01073; MetaNetX MNXR95842

3. N-(5-Phospho-beta-D-ribosyl)anthranilate ketol-isomerase, EC 5.3.1.24
   N-5-phosphoribosyl-anthranilate ⇌ 1-(2-carboxyphenylamino)-1-deoxyribulose 5-phosphate  (cytosol)
   Genes: NOEMGP_16610
   KEGG R03509; MetaNetX MNXR103156

4. 1-(2-Carboxyphenylamino)-1-deoxy-D-ribulose-5-phosphate carboxy-lyase(cyclizing), EC 4.1.1.48
   H+ + 1-(2-carboxyphenylamino)-1-deoxyribulose 5-phosphate → H2O + CO2 + Indoleglycerol phosphate  (cytosol)
   Genes: NOEMGP_16615
   KEGG R03508; MetaNetX MNXR100814

5. (1S,2R)-1-C-(indol-3-yl)glycerol 3-phosphate D-glyceraldehyde-3-phosphate-lyase, EC 4.2.1.20
   Indoleglycerol phosphate ⇌ indol + Glyceraldehyde3-phosphate  (cytosol)
   Genes: NOEMGP_16600 and (NOEMGP_16605 or NOEMGP_17630)
   KEGG R02340; MetaNetX MNXR99889

6. L-serine hydro-lyase (adding indole; L-tryptophan-forming), EC 4.2.1.20
   L-Serine + indol → H2O + L-Tryptophan  (cytosol)
   Genes: NOEMGP_16600 and (NOEMGP_16605 or NOEMGP_17630)
   KEGG R00674; MetaNetX MNXR104946

7. Chorismate pyruvate-lyase (amino-accepting), EC 4.1.3.27
   L-Glutamine + Chorismate → H+ + Pyruvate + L-Glutamate + Anthranilate  (cytosol)
   Genes: NOEMGP_16625 and NOEMGP_16630
   KEGG R00986; MetaNetX MNXR95843

Subsystem: L-tryptophan biosynthesis